Cardiolipin Biosynthesis CL(i-13:0/18:2(9Z,11Z)/a-21:0/a-21:0) (SMP0055014, PW055922)

Organism: Homo sapiens
Category: Disease

Summary
Cardiolipin (CL) is an important component of the inner mitochondrial membrane where it constitutes about 20% of the total lipid composition. It is essential for the optimal function of numerous enzymes that are involved in mitochondrial energy metabolism. (Wikipedia) Cardiolipin biosynthesis occurs mainly in the mitochondria, but there also exists an alternative synthesis route for CDP-diacylglycerol that takes place in the endoplasmic reticulum. This second route may supplement this pathway. All membrane-localized enzymes are coloured dark green in the image. First, dihydroxyacetone phosphate (or glycerone phosphate) from glycolysis is used by the cytosolic enzyme glycerol-3-phosphate dehydrogenase [NAD(+)] to synthesize sn-glycerol 3-phosphate. Second, the mitochondrial outer membrane enzyme glycerol-3-phosphate acyltransferase esterifies an acyl-group to the sn-1 position of sn-glycerol 3-phosphate to form 1-acyl-sn-glycerol 3-phosphate (lysophosphatidic acid or LPA). Third, the enzyme 1-acyl-sn-glycerol-3-phosphate acyltransferase converts LPA into phosphatidic acid (PA or 1,2-diacyl-sn-glycerol 3-phosphate) by esterifying an acyl-group to the sn-2 position of the glycerol backbone. PA is then transferred to the inner mitochondrial membrane to continue cardiolipin synthesis. Fourth, magnesium-dependent phosphatidate cytidylyltransferase catalyzes the conversion of PA into CDP-diacylglycerol. Fifth, CDP-diacylglycerol--glycerol-3-phosphate 3-phosphatidyltransferase synthesizes phosphatidylglycerophosphate (PGP). Sixth, phosphatidylglycerophosphatase and protein-tyrosine phosphatase dephosphorylates PGP to form phosphatidylglycerol (PG). Last, cardiolipin synthase catalyzes the synthesis of cardiolipin by transferring a phosphatidyl group from a second CDP-diacylglycerol to PG. It requires a divalent metal cation cofactor. Newly synthesized cardiolipins undergo remodeling, a process carried out by the enzyme tafazzin. A mutated tafazzin gene disrupts this post-synthetic remodeling and causes Barth syndrome (BTHS), an X-linked human disease (PMID: 16973164). BTHS patients seem to lack acyl specificity and consequently, many potential cardiolipin species can exist (PMID: 16226238).

Proteins
Phosphatidate cytidylyltransferase 2 (CDS2, O95674); Cardiolipin synthase (CRLS1, Q9UJA2); CDP-diacylglycerol--glycerol-3-phosphate 3-phosphatidyltransferase, mitochondrial (PGS1, Q32NB8); Glycerol-3-phosphate acyltransferase 1, mitochondrial (GPAM, Q9HCL2); Glycerol-3-phosphate dehydrogenase [NAD(+)], cytoplasmic (GPD1, P21695); Phosphatidylglycerophosphatase and protein-tyrosine phosphatase 1 (PTPMT1, Q8WUK0); 1-acyl-sn-glycerol-3-phosphate acyltransferase epsilon (AGPAT5, Q9NUQ2)

Metabolites
(9Z,11Z)-Octadecadienoyl-CoA; CDP-DG(a-21:0/a-21:0); CDP-DG(i-13:0/18:2(9Z,11Z)); CL(i-13:0/18:2(9Z,11Z)/a-21:0/a-21:0); Coenzyme A; Cytidine monophosphate; Cytidine triphosphate; Dihydroxyacetone phosphate; Glycerol 3-phosphate; Hydrogen Ion; Isotridecanoyl-CoA; LPA(i-13:0/0:0); NAD; NADH; PA(i-13:0/18:2(9Z,11Z)); PG(i-13:0/18:2(9Z,11Z)); PGP(i-13:0/18:2(9Z,11Z)); Phosphate; Pyrophosphate; Water

Steps
1. NADH + Dihydroxyacetone phosphate + Hydrogen Ion => NAD + Glycerol 3-phosphate; catalysed by Glycerol-3-phosphate dehydrogenase [NAD(+)], cytoplasmic (GPD1)
2. Isotridecanoyl-CoA + Glycerol 3-phosphate => Coenzyme A + LPA(i-13:0/0:0); catalysed by Glycerol-3-phosphate acyltransferase 1, mitochondrial (GPAM)
3. LPA(i-13:0/0:0) + (9Z,11Z)-Octadecadienoyl-CoA => PA(i-13:0/18:2(9Z,11Z)) + Coenzyme A; catalysed by 1-acyl-sn-glycerol-3-phosphate acyltransferase epsilon (AGPAT5)
4. PA(i-13:0/18:2(9Z,11Z)) + Cytidine triphosphate => CDP-DG(i-13:0/18:2(9Z,11Z)) + Pyrophosphate; catalysed by Phosphatidate cytidylyltransferase 2 (CDS2); EC 2.7.7.41
5. CDP-DG(i-13:0/18:2(9Z,11Z)) + Glycerol 3-phosphate => Cytidine monophosphate + PGP(i-13:0/18:2(9Z,11Z)); catalysed by CDP-diacylglycerol--glycerol-3-phosphate 3-phosphatidyltransferase, mitochondrial (PGS1); EC 2.7.8.5
6. Water + PGP(i-13:0/18:2(9Z,11Z)) => PG(i-13:0/18:2(9Z,11Z)) + Phosphate; catalysed by Phosphatidylglycerophosphatase and protein-tyrosine phosphatase 1 (PTPMT1)
7. CDP-DG(a-21:0/a-21:0) + PG(i-13:0/18:2(9Z,11Z)) => Cytidine monophosphate + CL(i-13:0/18:2(9Z,11Z)/a-21:0/a-21:0); catalysed by Cardiolipin synthase (CRLS1)

Linked pathways
Glycolysis via Dihydroxyacetone phosphate

References
PMID 16678169, PMID 21173190, PMID 22409430, PMID 18238778, PMID 16460752, PMID 24549054, PMID 7772607, PMID 14702039, PMID 17974005